Pathway: Tyrosine metabolism - Kitasatospora sp. CMC57
KEGG pathway kic00350
Organism: Kitasatospora sp. CMC57 (Prokaryotes > Bacteria > Actinomycetota > Kitasatospora)
Genes are placed on KEGG's reference pathway by orthology. The organism may not use every step.
Only part of this genome's gene assignments is listed here.
Class: Metabolism > Amino acid metabolism

Tyrosine degradation, tyrosine => homogentisate (module M00044, partly present):
Step 1: L-Tyrosine <=> 3-(4-Hydroxyphenyl)pyruvate. L-Tyrosine + 2-Oxoglutarate <=> 3-(4-Hydroxyphenyl)pyruvate + L-Glutamate (R00734, EC 2.6.1.1). Catalysed by aspartate aminotransferase: KCMC57_up16740, KCMC57_up38460.
Step 2: 3-(4-Hydroxyphenyl)pyruvate => Homogentisate. 3-(4-Hydroxyphenyl)pyruvate + Oxygen <=> Homogentisate + CO2 (R02521, EC 1.13.11.27). Catalysed by 4-hydroxyphenylpyruvate dioxygenase: hppD_2 (KCMC57_up13170).
Step 3: Homogentisate => 4-Maleylacetoacetate. Homogentisate + Oxygen <=> 4-Maleylacetoacetate (R02519, EC 1.13.11.5). Catalysed by homogentisate 1,2-dioxygenase: KCMC57_up13180.
Step 4: 4-Maleylacetoacetate => 4-Fumarylacetoacetate. Reaction R03181.
Step 5: 4-Fumarylacetoacetate => Acetoacetate + Fumarate. Acetoacetate + Fumarate <=> 4-Fumarylacetoacetate + H2O (R01364, EC 3.7.1.2). Catalysed by fumarylacetoacetase: fahA (KCMC57_up13200).

Further reactions:
3,4-Dihydroxy-L-phenylalanine => Dopamine. 3,4-Dihydroxy-L-phenylalanine <=> Dopamine + CO2 (R02080, EC 4.1.1.28). Catalysed by aromatic-L-amino-acid/L-tryptophan decarboxylase: KCMC57_up56220, KCMC57_up56600.
L-Tyrosine => Tyramine. L-Tyrosine <=> Tyramine + CO2 (R00736, EC 4.1.1.28). Catalysed by aromatic-L-amino-acid/L-tryptophan decarboxylase: KCMC57_up56220, KCMC57_up56600.
3,4-Dihydroxyphenylethyleneglycol <=> 3,4-Dihydroxymandelaldehyde. 3,4-Dihydroxyphenylethyleneglycol + NAD+ <=> 3,4-Dihydroxymandelaldehyde + NADH + H+ (R04880, EC 1.1.1.1). Catalysed by acetaldehyde dehydrogenase / alcohol dehydrogenase: adhE (KCMC57_up57200); alcohol dehydrogenase, propanol-preferring: KCMC57_up04970.
